Biosynthesis of secondary metabolites - Anaerostipes caccae (part 2 of 2)
KEGG pathway acac01110
Organism: Anaerostipes caccae (Prokaryotes > Bacteria > Clostridia > Anaerostipes)
Projected from a reference pathway through KEGG orthologs, so not all of it need apply to this organism.

Further reactions
- Acyl-carrier protein + Malonyl-CoA <=> Malonyl-[acyl-carrier protein]. Malonyl-CoA + Acyl-carrier protein <=> CoA + Malonyl-[acyl-carrier protein] (R01626, EC 2.3.1.39). Catalysed by [acyl-carrier-protein] S-malonyltransferase: fabD (EYQ97_01605).
- Acetyl-CoA <=> Malonyl-CoA. ATP + Acetyl-CoA + HCO3- <=> ADP + Orthophosphate + Malonyl-CoA (R00742, EC 6.4.1.2). Catalysed by acetyl-CoA carboxylase, biotin carboxylase subunit: EYQ97_01630; acetyl-CoA carboxylase carboxyl transferase subunit alpha: EYQ97_01640; acetyl-CoA carboxylase carboxyl transferase subunit beta: EYQ97_01635; acetyl-CoA carboxylase biotin carboxyl carrier protein: accB (EYQ97_01620).
- Acetaldehyde <=> Acetate. Acetaldehyde + NAD+ + H2O <=> Acetate + NADH + H+ (R00710, EC 1.2.1.3). Catalysed by aldehyde dehydrogenase (NAD+): EYQ97_08690.
- Malonyl-CoA <=> Dodecanoyl-[acyl-carrier protein]. Malonyl-CoA + Acetyl-CoA <=> Dodecanoyl-[acyl-carrier protein] (R11671). Catalysed by 3-oxoacyl-[acyl-carrier protein] reductase: fabG (EYQ97_01610), EYQ97_02035, EYQ97_10910; [acyl-carrier-protein] S-malonyltransferase: fabD.
- L-Aspartate <=> Oxaloacetate. L-Aspartate + 2-Oxoglutarate <=> Oxaloacetate + L-Glutamate (R00355, EC 2.6.1.1). Catalysed by aspartate aminotransferase: EYQ97_04555.
- Oxaloacetate <=> Phosphoenolpyruvate. ATP + Oxaloacetate <=> ADP + Phosphoenolpyruvate + CO2 (R00341, EC 4.1.1.49). Catalysed by phosphoenolpyruvate carboxykinase (ATP): EYQ97_17055.
- Phosphoenolpyruvate + Glycerone <=> Pyruvate + Glycerone phosphate (R01012, EC 2.7.1.121). Catalysed by phosphoenolpyruvate---glycerone phosphotransferase subunit DhaK: EYQ97_01660, EYQ97_02345, EYQ97_02545, EYQ97_06330, dhaK (EYQ97_15180), EYQ97_15195.
- Glycerone phosphate <=> sn-Glycerol 1-phosphate. sn-Glycerol 1-phosphate + NAD+ <=> Glycerone phosphate + NADH + H+ (R05679, EC 1.1.1.261). Catalysed by glycerol-1-phosphate dehydrogenase [NAD(P)+]: EYQ97_00145, EYQ97_05265, EYQ97_05275, EYQ97_09090, EYQ97_12040, EYQ97_13590.
- Glycerone phosphate <=> sn-Glycerol 1-phosphate. sn-Glycerol 1-phosphate + NADP+ <=> Glycerone phosphate + NADPH + H+ (R05680, EC 1.1.1.261). Catalysed by glycerol-1-phosphate dehydrogenase [NAD(P)+]: EYQ97_00145, EYQ97_05265, EYQ97_05275, EYQ97_09090, EYQ97_12040, EYQ97_13590.
- Pyruvate <=> Phosphoenolpyruvate. ATP + Pyruvate <=> ADP + Phosphoenolpyruvate (R00200, EC 2.7.1.40). Catalysed by pyruvate kinase: pyk (EYQ97_06255).
- Pyruvate <=> Acetyl-CoA. Pyruvate + CoA + NAD+ <=> Acetyl-CoA + CO2 + NADH + H+ (R00209, EC 1.2.1.104). Catalysed by dihydrolipoyl dehydrogenase: lpdA; pyruvate dehydrogenase E2 component (dihydrolipoyllysine-residue acetyltransferase): EYQ97_08565.
- Pyruvate <=> Acetyl-CoA. 2 Reduced ferredoxin + Acetyl-CoA + CO2 + 2 H+ <=> 2 Oxidized ferredoxin + Pyruvate + CoA (R01196, EC 1.2.7.1). Catalysed by pyruvate-ferredoxin/flavodoxin oxidoreductase: nifJ (EYQ97_02530).
- 4-Coumarate <=> 4-Hydroxystyrene. 4-Coumarate <=> 4-Hydroxystyrene + CO2 (R02952, EC 4.1.1.102). Catalysed by flavin prenyltransferase: EYQ97_16890.
- (S)-4-Hydroxymandelate <=> 4-Hydroxyphenylglyoxylate. (S)-4-Hydroxymandelate + Oxygen <=> 4-Hydroxyphenylglyoxylate + Hydrogen peroxide (R06633, EC 1.1.3.46). Catalysed by 4-hydroxymandelate oxidase: EYQ97_08425.
- L-Tyrosine <=> 3-(4-Hydroxyphenyl)pyruvate. L-Tyrosine + 2-Oxoglutarate <=> 3-(4-Hydroxyphenyl)pyruvate + L-Glutamate (R00734, EC 2.6.1.1, 2.6.1.9). Catalysed by histidinol-phosphate aminotransferase: EYQ97_04560; aspartate aminotransferase: EYQ97_04555.
- Dimethylallyl diphosphate <=> tRNA containing 6-isopentenyladenosine. Dimethylallyl diphosphate + tRNA adenine <=> Diphosphate + tRNA containing 6-isopentenyladenosine (R01122, EC 2.5.1.75). Catalysed by tRNA dimethylallyltransferase: miaA (EYQ97_06480).
- Diacetyl <=> (S)-Acetoin. Diacetyl + NADH + H+ <=> (S)-Acetoin + NAD+ (R09078, EC 1.1.1.304). Catalysed by meso-butanediol dehydrogenase / (S,S)-butanediol dehydrogenase / diacetyl reductase: EYQ97_17005.
- 2-Oxoglutarate <=> Succinyl-CoA. 2-Oxoglutarate + CoA + NAD+ <=> Succinyl-CoA + CO2 + NADH + H+ (R08549, EC 1.2.1.105). Catalysed by dihydrolipoyl dehydrogenase: lpdA.
- L-Glutamate <=> 2-Oxoglutarate. 2 L-Glutamate + NADP+ <=> L-Glutamine + 2-Oxoglutarate + NADPH + H+ (R00114, EC 1.4.1.13). Catalysed by glutamate synthase (NADPH) large chain: gltB (EYQ97_10220); glutamate synthase (NADPH) small chain: gltA (EYQ97_05100), EYQ97_10215.
- L-Glutamate <=> L-Glutamyl 5-phosphate. ATP + L-Glutamate <=> ADP + L-Glutamyl 5-phosphate (R00239, EC 2.7.2.11). Catalysed by glutamate 5-kinase: proB (EYQ97_09465).
- L-Glutamate <=> N-Acetyl-L-glutamate. Acetyl-CoA + L-Glutamate <=> CoA + N-Acetyl-L-glutamate (R00259, EC 2.3.1.1). Catalysed by glutamate N-acetyltransferase / amino-acid N-acetyltransferase: argJ (EYQ97_07470).
- N-Acetyl-L-glutamate <=> N-Acetyl-L-glutamate 5-phosphate. ATP + N-Acetyl-L-glutamate <=> ADP + N-Acetyl-L-glutamate 5-phosphate (R02649, EC 2.7.2.8). Catalysed by acetylglutamate kinase: argB (EYQ97_07475).
- 3-Phospho-D-glycerate <=> 3-Phospho-D-glyceroyl phosphate. ATP + 3-Phospho-D-glycerate <=> ADP + 3-Phospho-D-glyceroyl phosphate (R01512, EC 2.7.2.3). Catalysed by phosphoglycerate kinase: EYQ97_10675.
- 3-Phospho-D-glycerate <=> 3-Phosphonooxypyruvate. 3-Phospho-D-glycerate + NAD+ <=> 3-Phosphonooxypyruvate + NADH + H+ (R01513, EC 1.1.1.95). Catalysed by D-3-phosphoglycerate dehydrogenase / 2-oxoglutarate reductase: EYQ97_04040, EYQ97_05450, EYQ97_07405, EYQ97_12475, EYQ97_15345, EYQ97_15565, EYQ97_16785.
- L-Serine <=> Pyruvate. L-Serine <=> Pyruvate + Ammonia (R00220, EC 4.3.1.17, 4.3.1.19). Catalysed by L-serine dehydratase: sdaAA (EYQ97_14360), sdaAB (EYQ97_14365); threonine dehydratase: EYQ97_06415.
- O-Phospho-L-serine <=> 3-Phosphonooxypyruvate. O-Phospho-L-serine + 2-Oxoglutarate <=> 3-Phosphonooxypyruvate + L-Glutamate (R04173, EC 2.6.1.52). Catalysed by phosphoserine aminotransferase: serC (EYQ97_07400).
- L-Homocysteine <=> L-Methionine. 5-Methyltetrahydrofolate + L-Homocysteine <=> Tetrahydrofolate + L-Methionine (R00946, EC 2.1.1.13). Catalysed by 5-methyltetrahydrofolate--homocysteine methyltransferase: EYQ97_14485.
- 2-(2'-Methylthio)ethylmalic acid <=> 3-(2'-Methylthio)ethylmalic acid (R08620, EC 4.2.1.170). Catalysed by 3-isopropylmalate/(R)-2-methylmalate dehydratase large subunit: EYQ97_11435, EYQ97_11445.
- 2-Oxo-5-methylthiopentanoic acid <=> Homomethionine. 2-Oxo-5-methylthiopentanoic acid + L-Amino acid <=> Homomethionine + 2-Oxo acid (R08622, EC 2.6.1.-). Catalysed by branched-chain amino acid aminotransferase: EYQ97_04585.
- D-Glycerate <=> 2-Phospho-D-glycerate. D-Glycerate + ATP <=> 2-Phospho-D-glycerate + ADP (R08572, EC 2.7.1.165). Catalysed by glycerate 2-kinase: EYQ97_13400, EYQ97_13655.
- 2-Phospho-D-glycerate <=> Phosphoenolpyruvate. 2-Phospho-D-glycerate <=> Phosphoenolpyruvate + H2O (R00658, EC 4.2.1.11). Catalysed by enolase 1/2/3: EYQ97_08320, EYQ97_10655, eno (EYQ97_12310).
- 2-Phospho-D-glycerate <=> 3-Phospho-D-glycerate (R01518, EC 5.4.2.12). Catalysed by 2,3-bisphosphoglycerate-independent phosphoglycerate mutase: EYQ97_10660; 2,3-bisphosphoglycerate-independent phosphoglycerate mutase: EYQ97_02015.
- Ammonia <=> Carbamoyl phosphate. ATP + Ammonia + HCO3- <=> ADP + Carbamoyl phosphate + H2O (R00150, EC 2.7.2.2). Catalysed by carbamate kinase: arcC (EYQ97_05525).
- Ammonia <=> L-Glutamine. L-Glutamine + H2O <=> L-Glutamate + Ammonia (R00256, EC 6.3.5.5). Catalysed by carbamoyl-phosphate synthase large subunit: carB; carbamoyl-phosphate synthase small subunit: EYQ97_04730.
- L-Proline <=> (S)-1-Pyrroline-5-carboxylate. L-Proline + NAD+ <=> (S)-1-Pyrroline-5-carboxylate + NADH + H+ (R01248, EC 1.5.1.2). Catalysed by pyrroline-5-carboxylate reductase: proC (EYQ97_06590).
- L-Proline <=> (S)-1-Pyrroline-5-carboxylate. L-Proline + NADP+ <=> (S)-1-Pyrroline-5-carboxylate + NADPH + H+ (R01251, EC 1.5.1.2). Catalysed by pyrroline-5-carboxylate reductase: proC.
- ATP + Glycerol <=> ADP + sn-Glycerol 3-phosphate (R00847, EC 2.7.1.30). Catalysed by glycerol kinase: glpK (EYQ97_14275).
- Links Glycerol and Glycerone. Glycerol + NAD+ <=> Glycerone + NADH + H+ (R01034, EC 1.1.1.6). Catalysed by glycerol dehydrogenase: EYQ97_16665.
- Links D-Glyceraldehyde and D-Glycerate. D-Glyceraldehyde + NAD+ + H2O <=> D-Glycerate + NADH + H+ (R01752, EC 1.2.1.3). Catalysed by aldehyde dehydrogenase (NAD+): EYQ97_08690.
- CDP-diacylglycerol <=> Phosphatidylserine. CDP-diacylglycerol + L-Serine <=> CMP + Phosphatidylserine (R01800, EC 2.7.8.8). Catalysed by CDP-diacylglycerol---serine O-phosphatidyltransferase: EYQ97_05135.
- Phosphatidylserine <=> Phosphatidylethanolamine. Phosphatidylserine <=> Phosphatidylethanolamine + CO2 (R02055, EC 4.1.1.65). Catalysed by phosphatidylserine decarboxylase: EYQ97_05140.
- Phosphatidate <=> CDP-diacylglycerol. CTP + Phosphatidate <=> Diphosphate + CDP-diacylglycerol (R01799, EC 2.7.7.41). Catalysed by phosphatidate cytidylyltransferase: EYQ97_08630.
- Phosphatidate <=> 1-Acyl-sn-glycerol 3-phosphate. Phosphatidate + CoA <=> 1-Acyl-sn-glycerol 3-phosphate + Acyl-CoA (R02241, EC 2.3.1.51). Catalysed by 1-acyl-sn-glycerol-3-phosphate acyltransferase: EYQ97_01450, EYQ97_13775.
- 1,2-Diacyl-sn-glycerol <=> Phosphatidate. ATP + 1,2-Diacyl-sn-glycerol <=> ADP + Phosphatidate (R02240, EC 2.7.1.107). Catalysed by diacylglycerol kinase (ATP): EYQ97_14005.
- L-Glutamate 5-semialdehyde <=> L-Glutamyl 5-phosphate. L-Glutamate 5-semialdehyde + Orthophosphate + NADP+ <=> L-Glutamyl 5-phosphate + NADPH + H+ (R03313, EC 1.2.1.41). Catalysed by glutamate-5-semialdehyde dehydrogenase: EYQ97_09455.
- N-Acetyl-L-glutamate 5-semialdehyde <=> N-Acetyl-L-glutamate 5-phosphate. N-Acetyl-L-glutamate 5-semialdehyde + Orthophosphate + NADP+ <=> N-Acetyl-L-glutamate 5-phosphate + NADPH + H+ (R03443, EC 1.2.1.38). Catalysed by N-acetyl-gamma-glutamyl-phosphate reductase: EYQ97_07465.
- sn-Glycerol 3-phosphate <=> Glycerone phosphate. sn-Glycerol 3-phosphate + NAD+ <=> Glycerone phosphate + NADH + H+ (R00842, EC 1.1.1.94). Catalysed by glycerol-3-phosphate dehydrogenase (NAD(P)+): EYQ97_10500, EYQ97_17295, EYQ97_17400.
- sn-Glycerol 3-phosphate <=> Glycerone phosphate. sn-Glycerol 3-phosphate + NADP+ <=> Glycerone phosphate + NADPH + H+ (R00844, EC 1.1.1.94). Catalysed by glycerol-3-phosphate dehydrogenase (NAD(P)+): EYQ97_10500, EYQ97_17295, EYQ97_17400.
- sn-Glycerol 3-phosphate <=> Glycerone phosphate. sn-Glycerol 3-phosphate + FAD <=> Glycerone phosphate + FADH2 (R00848, EC 1.1.5.3). Catalysed by glycerol-3-phosphate dehydrogenase: EYQ97_17415.
- sn-Glycerol 3-phosphate <=> 1-Acyl-sn-glycerol 3-phosphate. Acyl phosphate + sn-Glycerol 3-phosphate <=> 1-Acyl-sn-glycerol 3-phosphate + Orthophosphate (R12241, EC 2.3.1.275). Catalysed by acyl phosphate:glycerol-3-phosphate acyltransferase: plsY (EYQ97_10505).
- D-Ribulose 5-phosphate <=> D-Xylulose 5-phosphate (R01529, EC 5.1.3.1). Catalysed by ribulose-phosphate 3-epimerase: EYQ97_02585, EYQ97_10800, rpe (EYQ97_13060).
- D-Fructose 6-phosphate <=> D-Fructose 1,6-bisphosphate. ATP + D-Fructose 6-phosphate <=> ADP + D-Fructose 1,6-bisphosphate (R00756, EC 2.7.1.11). Catalysed by 6-phosphofructokinase 1: pfkA (EYQ97_03700); ATP-dependent phosphofructokinase / diphosphate-dependent phosphofructokinase: EYQ97_11135.
- D-Fructose 1,6-bisphosphate <=> Glycerone phosphate + D-Glyceraldehyde 3-phosphate (R01068, EC 4.1.2.13). Catalysed by fructose-bisphosphate aldolase, class II: EYQ97_00605, EYQ97_02305, EYQ97_02560, EYQ97_03235, EYQ97_04035, EYQ97_08020, EYQ97_08310, EYQ97_10805, EYQ97_11970, EYQ97_12425, EYQ97_12465, EYQ97_13970, EYQ97_14085, fba (EYQ97_14470), EYQ97_14895, EYQ97_15530, EYQ97_16920.
- D-Glyceraldehyde 3-phosphate <=> Glycerone phosphate (R01015, EC 5.3.1.1). Catalysed by triosephosphate isomerase (TIM): EYQ97_01095, EYQ97_03245, EYQ97_10670.
- D-Glyceraldehyde 3-phosphate <=> 3-Phospho-D-glyceroyl phosphate. D-Glyceraldehyde 3-phosphate + Orthophosphate + NAD+ <=> 3-Phospho-D-glyceroyl phosphate + NADH + H+ (R01061, EC 1.2.1.12). Catalysed by glyceraldehyde 3-phosphate dehydrogenase (phosphorylating): gap (EYQ97_10680).
- D-Glyceraldehyde 3-phosphate + D-Fructose 6-phosphate <=> D-Erythrose 4-phosphate + D-Xylulose 5-phosphate. D-Fructose 6-phosphate + D-Glyceraldehyde 3-phosphate <=> D-Erythrose 4-phosphate + D-Xylulose 5-phosphate (R01067, EC 2.2.1.1). Catalysed by transketolase: EYQ97_13195, EYQ97_13200, EYQ97_14210, EYQ97_14215.
- D-Glyceraldehyde 3-phosphate + Sedoheptulose 7-phosphate <=> D-Xylulose 5-phosphate + D-Ribose 5-phosphate. Sedoheptulose 7-phosphate + D-Glyceraldehyde 3-phosphate <=> D-Ribose 5-phosphate + D-Xylulose 5-phosphate (R01641, EC 2.2.1.1). Catalysed by transketolase: EYQ97_13195, EYQ97_13200, EYQ97_14210, EYQ97_14215.
- D-Ribose 5-phosphate <=> 5-Phospho-alpha-D-ribose 1-diphosphate. ATP + D-Ribose 5-phosphate <=> AMP + 5-Phospho-alpha-D-ribose 1-diphosphate (R01049, EC 2.7.6.1). Catalysed by ribose-phosphate pyrophosphokinase: EYQ97_17240.
- D-Ribose 5-phosphate <=> D-Ribulose 5-phosphate (R01056, EC 5.3.1.6). Catalysed by ribose 5-phosphate isomerase B: rpiB (EYQ97_02335), rpiB (EYQ97_05260), rpiB (EYQ97_15130).
- D-Glyceraldehyde 3-phosphate + Sedoheptulose 7-phosphate <=> D-Erythrose 4-phosphate + D-Fructose 6-phosphate. Sedoheptulose 7-phosphate + D-Glyceraldehyde 3-phosphate <=> D-Erythrose 4-phosphate + D-Fructose 6-phosphate (R08575, EC 2.2.1.2). Catalysed by transaldolase: EYQ97_11820, fsa (EYQ97_13205).
- D-Fructose 6-phosphate <=> D-Fructose 1,6-bisphosphate. D-Fructose 1,6-bisphosphate + H2O <=> D-Fructose 6-phosphate + Orthophosphate (R00762, EC 3.1.3.11). Catalysed by fructose-1,6-bisphosphatase III: EYQ97_04505.
- D-Fructose 6-phosphate <=> D-Fructose 1,6-bisphosphate. Diphosphate + D-Fructose 6-phosphate <=> Orthophosphate + D-Fructose 1,6-bisphosphate (R00764, EC 2.7.1.90). Catalysed by ATP-dependent phosphofructokinase / diphosphate-dependent phosphofructokinase: EYQ97_11135.
- L-2-Aminoadipate <=> 2-Oxoadipate. L-2-Aminoadipate + 2-Oxoglutarate <=> 2-Oxoadipate + L-Glutamate (R01939, EC 2.6.1.39). Catalysed by 2-aminoadipate transaminase: EYQ97_06845.
- 2-Oxoadipate <=> Glutaryl-CoA. 2-Oxoadipate + CoA + NAD+ <=> Glutaryl-CoA + CO2 + NADH + H+ (R01933, EC 1.2.1.-). Catalysed by dihydrolipoyl dehydrogenase: lpdA.
- Indole <=> L-Tryptophan. L-Serine + Indole <=> L-Tryptophan + H2O (R00674, EC 4.2.1.20). Catalysed by tryptophan synthase alpha chain: EYQ97_01175, EYQ97_04170; tryptophan synthase beta chain: trpB; tryptophan synthase beta chain: trpB.
- meso-2,6-Diaminoheptanedioate <=> L-2-Amino-6-oxoheptanedioate. meso-2,6-Diaminoheptanedioate + NADP+ + H2O <=> L-2-Amino-6-oxoheptanedioate + Ammonia + NADPH + H+ (R02755, EC 1.4.1.16). Catalysed by diaminopimelate dehydrogenase: EYQ97_17455.
- L-Arginine <=> Agmatine. L-Arginine <=> Agmatine + CO2 (R00566, EC 4.1.1.19). Catalysed by arginine decarboxylase: EYQ97_17110.
- Prephenate <=> 3-(4-Hydroxyphenyl)pyruvate. Prephenate + NAD+ <=> 3-(4-Hydroxyphenyl)pyruvate + CO2 + NADH + H+ (R01728, EC 1.3.1.12). Catalysed by prephenate dehydrogenase: EYQ97_11605.
- Isocitrate <=> Oxalosuccinate. Isocitrate + NADP+ <=> Oxalosuccinate + NADPH + H+ (R01899, EC 1.1.1.42). Catalysed by isocitrate dehydrogenase: EYQ97_04135.
- Oxalosuccinate <=> 2-Oxoglutarate. Oxalosuccinate <=> 2-Oxoglutarate + CO2 (R00268, EC 1.1.1.42). Catalysed by isocitrate dehydrogenase: EYQ97_04135.
- (S)-Malate <=> Fumarate. (S)-Malate <=> Fumarate + H2O (R01082, EC 4.2.1.2). Catalysed by fumarate hydratase subunit alpha: EYQ97_17540; fumarate hydratase subunit beta: EYQ97_17535.
- D-Glucose 1-phosphate <=> alpha-D-Glucose 6-phosphate (R00959, EC 5.4.2.2). Catalysed by phosphoglucomutase: EYQ97_00235.
- alpha-D-Glucose 6-phosphate <=> beta-D-Glucose 6-phosphate (R02739, EC 5.3.1.9). Catalysed by glucose-6-phosphate isomerase: EYQ97_00220.
- alpha-D-Glucose 6-phosphate <=> beta-D-Fructose 6-phosphate (R02740, EC 5.3.1.9). Catalysed by glucose-6-phosphate isomerase: EYQ97_00220.
- alpha-D-Glucose 6-phosphate <=> D-Fructose 6-phosphate (R13199, EC 5.3.1.9). Catalysed by glucose-6-phosphate isomerase: EYQ97_00220.
- D-Glucose 1-phosphate <=> D-Glucose 6-phosphate (R08639, EC 5.4.2.2). Catalysed by phosphoglucomutase: EYQ97_00235.
- D-Glucose 6-phosphate <=> D-Glucose. ATP + D-Glucose <=> ADP + D-Glucose 6-phosphate (R00299, EC 2.7.1.2). Catalysed by glucokinase: EYQ97_03470.
- D-Glucose 6-phosphate <=> D-Fructose 6-phosphate (R00771, EC 5.3.1.9). Catalysed by glucose-6-phosphate isomerase: EYQ97_00220.
- myo-Inositol <=> 2,4,6/3,5-Pentahydroxycyclohexanone. myo-Inositol + NAD+ <=> 2,4,6/3,5-Pentahydroxycyclohexanone + NADH + H+ (R01183, EC 1.1.1.18). Catalysed by myo-inositol 2-dehydrogenase / D-chiro-inositol 1-dehydrogenase: EYQ97_04335, EYQ97_11960, EYQ97_12205, EYQ97_15045, iolG (EYQ97_15160).
- Starch <=> D-Glucose 1-phosphate. Starch + Orthophosphate <=> Amylose + D-Glucose 1-phosphate (R02111, EC 2.4.1.1). Catalysed by glycogen phosphorylase: glgP (EYQ97_06440); 4-alpha-glucanotransferase: malQ (EYQ97_14605).
- Starch <=> Maltose + Dextrin. Starch <=> Dextrin + Maltose (R02112, EC 3.2.1.133). Catalysed by cyclomaltodextrinase / maltogenic alpha-amylase / neopullulanase: EYQ97_12720.
- Maltodextrin <=> Maltose. Maltodextrin + H2O <=> Maltose (R11262, EC 3.2.1.133). Catalysed by cyclomaltodextrinase / maltogenic alpha-amylase / neopullulanase: EYQ97_12720.
- L-Homoserine <=> O-Succinyl-L-homoserine. Succinyl-CoA + L-Homoserine <=> CoA + O-Succinyl-L-homoserine (R01777, EC 2.3.1.46). Catalysed by homoserine O-succinyltransferase/O-acetyltransferase: metA (EYQ97_12480).
- L-Threonine <=> 2-Oxobutanoate. L-Threonine <=> 2-Oxobutanoate + Ammonia (R00996, EC 4.3.1.19). Catalysed by threonine dehydratase: EYQ97_06415.
- Penicillin <=> 6-Aminopenicillanate. Penicillin + H2O <=> Carboxylate + 6-Aminopenicillanate (R02170, EC 3.5.1.11). Catalysed by penicillin V amidase: EYQ97_06905.
- Aminofructose 6-phosphate <=> Iminoerythrose 4-phosphate. Aminofructose 6-phosphate + D-Ribose 5-phosphate <=> Iminoerythrose 4-phosphate + Sedoheptulose 7-phosphate (R06590, EC 2.2.1.1). Catalysed by transketolase: EYQ97_13195, EYQ97_13200, EYQ97_14210, EYQ97_14215.
- AMP <=> ADP. ATP + AMP <=> 2 ADP (R00127, EC 2.7.4.3). Catalysed by adenylate kinase: EYQ97_01800.
- IMP <=> 1-(5'-Phosphoribosyl)-5-formamido-4-imidazolecarboxamide. IMP + H2O <=> 1-(5'-Phosphoribosyl)-5-formamido-4-imidazolecarboxamide (R01127, EC 3.5.4.10). Catalysed by phosphoribosylaminoimidazolecarboxamide formyltransferase / IMP cyclohydrolase: EYQ97_04855; IMP cyclohydrolase: EYQ97_04850.
- IMP <=> Xanthosine 5'-phosphate. IMP + NAD+ + H2O <=> Xanthosine 5'-phosphate + NADH + H+ (R01130, EC 1.1.1.205). Catalysed by IMP dehydrogenase: guaB (EYQ97_05110).
- Xanthosine 5'-phosphate <=> Xanthine. Xanthosine 5'-phosphate + Diphosphate <=> Xanthine + 5-Phospho-alpha-D-ribose 1-diphosphate (R02142, EC 2.4.2.22, 2.4.2.8). Catalysed by hypoxanthine phosphoribosyltransferase: hpt (EYQ97_14780); xanthine phosphoribosyltransferase: EYQ97_16605.
- Xanthosine 5'-phosphate <=> Xanthosine. Xanthosine 5'-phosphate + H2O <=> Xanthosine + Orthophosphate (R02719, EC 3.1.3.5). Catalysed by 5'-nucleotidase / UDP-sugar diphosphatase: EYQ97_07280.
- Xanthosine <=> Xanthine. Xanthosine + Orthophosphate <=> Xanthine + alpha-D-Ribose 1-phosphate (R02297, EC 2.4.2.1). Catalysed by purine-nucleoside phosphorylase: EYQ97_08660.
- L-Asparagine <=> L-Aspartate. ATP + L-Aspartate + L-Glutamine + H2O <=> AMP + Diphosphate + L-Asparagine + L-Glutamate (R00578, EC 6.3.5.4). Catalysed by asparagine synthase (glutamine-hydrolysing): asnB (EYQ97_12920).
- (S)-Lactate <=> Pyruvate. (S)-Lactate + NAD+ <=> Pyruvate + NADH + H+ (R00703, EC 1.1.1.27). Catalysed by L-lactate dehydrogenase: EYQ97_05615, EYQ97_06995.
- Ethanol <=> Acetaldehyde. Ethanol + NAD+ <=> Acetaldehyde + NADH + H+ (R00754, EC 1.1.1.1). Catalysed by S-(hydroxymethyl)glutathione dehydrogenase / alcohol dehydrogenase: EYQ97_13520.
- 5-Phosphoribosylamine <=> 5-Phospho-alpha-D-ribose 1-diphosphate. 5-Phosphoribosylamine + Diphosphate + L-Glutamate <=> L-Glutamine + 5-Phospho-alpha-D-ribose 1-diphosphate + H2O (R01072, EC 2.4.2.14). Catalysed by amidophosphoribosyltransferase: EYQ97_13230, EYQ97_15625.
- L-Leucine <=> 4-Methyl-2-oxopentanoate. L-Leucine + 2-Oxoglutarate <=> 4-Methyl-2-oxopentanoate + L-Glutamate (R01090, EC 2.6.1.42). Catalysed by branched-chain amino acid aminotransferase: EYQ97_04585.
- Butanoyl-CoA <=> Crotonoyl-CoA. Butanoyl-CoA + NAD+ <=> Crotonoyl-CoA + NADH + H+ (R01171, EC 1.3.1.44). Catalysed by enoyl-[acyl-carrier protein] reductase / trans-2-enoyl-CoA reductase (NAD+): EYQ97_07295.
- Butanoyl-CoA <=> Crotonoyl-CoA. Butanoyl-CoA + FAD <=> FADH2 + Crotonoyl-CoA (R01175, EC 1.3.8.1). Catalysed by butyryl-CoA dehydrogenase: EYQ97_00770, EYQ97_06795, EYQ97_07925, EYQ97_11665, EYQ97_11995.
- alpha-D-Glucose <=> beta-D-Glucose (R01602, EC 5.1.3.3). Catalysed by aldose 1-epimerase: EYQ97_12960.
- beta-D-Glucose <=> beta-D-Glucose 6-phosphate. ATP + beta-D-Glucose <=> ADP + beta-D-Glucose 6-phosphate (R01600, EC 2.7.1.2). Catalysed by glucokinase: EYQ97_03470.
- Apo-[acyl-carrier protein] <=> Acyl-carrier protein. CoA + Apo-[acyl-carrier protein] <=> Adenosine 3',5'-bisphosphate + Acyl-carrier protein (R01625, EC 2.7.8.7). Catalysed by holo-[acyl-carrier protein] synthase: acpS (EYQ97_07590).
- alpha-D-Glucose <=> alpha-D-Glucose 6-phosphate. ATP + alpha-D-Glucose <=> ADP + alpha-D-Glucose 6-phosphate (R01786, EC 2.7.1.2). Catalysed by glucokinase: EYQ97_03470.
- N-Acetylornithine <=> N-Acetyl-L-glutamate 5-semialdehyde. N-Acetylornithine + 2-Oxoglutarate <=> N-Acetyl-L-glutamate 5-semialdehyde + L-Glutamate (R02283, EC 2.6.1.11). Catalysed by acetylornithine/N-succinyldiaminopimelate aminotransferase: EYQ97_07480.
- (R,R)-Butane-2,3-diol <=> (R)-Acetoin. (R,R)-Butane-2,3-diol + NAD+ <=> (R)-Acetoin + NADH + H+ (R02946, EC 1.1.1.4). Catalysed by meso-butanediol dehydrogenase / (S,S)-butanediol dehydrogenase / diacetyl reductase: EYQ97_17005.
- (S)-3-Hydroxybutanoyl-CoA <=> Crotonoyl-CoA. (S)-3-Hydroxybutanoyl-CoA <=> Crotonoyl-CoA + H2O (R03026, EC 4.2.1.150). Catalysed by short-chain-enoyl-CoA hydratase: EYQ97_06785, EYQ97_11670.
- (S)-2-Methylbutanoyl-CoA <=> 2-Methylbut-2-enoyl-CoA. (S)-2-Methylbutanoyl-CoA + Acceptor <=> 2-Methylbut-2-enoyl-CoA + Reduced acceptor (R03172, EC 1.3.8.1). Catalysed by butyryl-CoA dehydrogenase: EYQ97_00770, EYQ97_06795, EYQ97_07925, EYQ97_11665, EYQ97_11995.
- (S,S)-Butane-2,3-diol <=> (S)-Acetoin. (S,S)-Butane-2,3-diol + NAD+ <=> (S)-Acetoin + NADH + H+ (R03707, EC 1.1.1.76). Catalysed by meso-butanediol dehydrogenase / (S,S)-butanediol dehydrogenase / diacetyl reductase: EYQ97_17005.
- 5-Phosphoribosylamine <=> 5'-Phosphoribosylglycinamide. ATP + 5-Phosphoribosylamine + Glycine <=> ADP + Orthophosphate + 5'-Phosphoribosylglycinamide (R04144, EC 6.3.4.13). Catalysed by phosphoribosylamine---glycine ligase: purD (EYQ97_05045).
- 5'-Phosphoribosylglycinamide <=> 5'-Phosphoribosyl-N-formylglycinamide. 10-Formyltetrahydrofolate + 5'-Phosphoribosylglycinamide <=> Tetrahydrofolate + 5'-Phosphoribosyl-N-formylglycinamide (R04325, EC 2.1.2.2). Catalysed by phosphoribosylglycinamide formyltransferase 1: EYQ97_05040.
- 5'-Phosphoribosyl-N-formylglycinamide <=> 2-(Formamido)-N1-(5'-phosphoribosyl)acetamidine. ATP + 5'-Phosphoribosyl-N-formylglycinamide + L-Glutamine + H2O <=> ADP + Orthophosphate + 2-(Formamido)-N1-(5'-phosphoribosyl)acetamidine + L-Glutamate (R04463, EC 6.3.5.3). Catalysed by phosphoribosylformylglycinamidine synthase: EYQ97_11825.
- 2-(Formamido)-N1-(5'-phosphoribosyl)acetamidine <=> Aminoimidazole ribotide. ATP + 2-(Formamido)-N1-(5'-phosphoribosyl)acetamidine <=> ADP + Orthophosphate + Aminoimidazole ribotide (R04208, EC 6.3.3.1). Catalysed by phosphoribosylformylglycinamidine cyclo-ligase: EYQ97_05035.
- 5-Carboxyamino-1-(5-phospho-D-ribosyl)imidazole <=> 1-(5-Phospho-D-ribosyl)-5-amino-4-imidazolecarboxylate (R07405, EC 5.4.99.18). Catalysed by 5-(carboxyamino)imidazole ribonucleotide mutase: purE (EYQ97_05025).
- 1-(5-Phospho-D-ribosyl)-5-amino-4-imidazolecarboxylate <=> 1-(5'-Phosphoribosyl)-5-amino-4-(N-succinocarboxamide)-imidazole. ATP + 1-(5-Phospho-D-ribosyl)-5-amino-4-imidazolecarboxylate + L-Aspartate <=> ADP + Orthophosphate + 1-(5'-Phosphoribosyl)-5-amino-4-(N-succinocarboxamide)-imidazole (R04591, EC 6.3.2.6). Catalysed by phosphoribosylaminoimidazole-succinocarboxamide synthase: EYQ97_13235.
- 1-(5'-Phosphoribosyl)-5-amino-4-(N-succinocarboxamide)-imidazole <=> 1-(5'-Phosphoribosyl)-5-amino-4-imidazolecarboxamide. 1-(5'-Phosphoribosyl)-5-amino-4-(N-succinocarboxamide)-imidazole <=> Fumarate + 1-(5'-Phosphoribosyl)-5-amino-4-imidazolecarboxamide (R04559, EC 4.3.2.2). Catalysed by adenylosuccinate lyase: EYQ97_13225.
- 1-(5'-Phosphoribosyl)-5-amino-4-imidazolecarboxamide <=> 1-(5'-Phosphoribosyl)-5-formamido-4-imidazolecarboxamide. 10-Formyltetrahydrofolate + 1-(5'-Phosphoribosyl)-5-amino-4-imidazolecarboxamide <=> Tetrahydrofolate + 1-(5'-Phosphoribosyl)-5-formamido-4-imidazolecarboxamide (R04560, EC 2.1.2.3). Catalysed by phosphoribosylaminoimidazolecarboxamide formyltransferase / IMP cyclohydrolase: EYQ97_04855.
- meso-2,3-Butanediol <=> (R)-Acetoin. meso-2,3-Butanediol + NAD+ <=> (R)-Acetoin + NADH + H+ (R10505, EC 1.1.1.-). Catalysed by meso-butanediol dehydrogenase / (S,S)-butanediol dehydrogenase / diacetyl reductase: EYQ97_17005.
- Links Sinigrin and Sinigrin-6-phosphate. Sinigrin + Protein N(pi)-phospho-L-histidine <=> Sinigrin-6-phosphate + Protein histidine (R13791, EC 2.7.1.-). Catalysed by beta-glucoside PTS system EIICBA component: EYQ97_00675, EYQ97_01910, EYQ97_16870.
- UDP-glucose <=> D-Glucose 1-phosphate. UTP + D-Glucose 1-phosphate <=> Diphosphate + UDP-glucose (R00289, EC 2.7.7.9). Catalysed by UTP--glucose-1-phosphate uridylyltransferase: galU (EYQ97_03970).
- D-Fructose <=> D-Fructose 6-phosphate. ATP + D-Fructose <=> ADP + D-Fructose 6-phosphate (R00760, EC 2.7.1.4). Catalysed by fructokinase: EYQ97_12105.
- Sucrose <=> D-Fructose. Sucrose + H2O <=> D-Fructose + D-Glucose (R00801, EC 3.2.1.20, 3.2.1.26). Catalysed by alpha-glucosidase: EYQ97_06445; beta-fructofuranosidase: EYQ97_12110.
- Enzyme N6-(dihydrolipoyl)lysine + NAD+ <=> Enzyme N6-(lipoyl)lysine + NADH + H+ (R07618, EC 1.8.1.4). Catalysed by dihydrolipoyl dehydrogenase: lpdA.
- Sinigrin-6-phosphate + H2O <=> Allyl isothiocyanate + Sulfate + D-Glucose 6-phosphate (R13792, EC 3.2.1.86). Catalysed by 6-phospho-beta-glucosidase: ascB (EYQ97_00680), EYQ97_06955.

Other genes on the map
- EYQ97_12330: pyruvate, phosphate dikinase [K01006; EC 2.7.9.1]
- plsX (EYQ97_06395): phosphate acyltransferase PlsX [K03621; EC 2.3.1.274]

Modules complete in this genome
- Lysine biosynthesis, DAP aminotransferase pathway, aspartate => lysine (M00527)
- Valine/isoleucine biosynthesis, pyruvate => valine / 2-oxobutanoate => isoleucine (M00019)
- Cysteine biosynthesis, serine => cysteine (M00021)
- Tryptophan biosynthesis, chorismate => tryptophan (M00023)
- Histidine biosynthesis, PRPP => histidine (M00026)
- Pantothenate biosynthesis, valine/L-aspartate => pantothenate (M00119)
- Leucine biosynthesis, 2-oxoisovalerate => 2-oxoisocaproate (M00432)
- dTDP-L-Rha biosynthesis, Glc-1P => dTDP-L-Rha (M00793)
